# Chlorocyclohexane and chlorobenzene degradation - Caballeronia sp. NK8
KEGG pathway cabk00361
Organism: Caballeronia sp. NK8 (Prokaryotes > Bacteria > Betaproteobacteria > Caballeronia)
Derived from the reference map by orthology, which does not show that the pathway is active here.
Class: Metabolism > Xenobiotics biodegradation and metabolism

Benzene degradation, benzene => catechol (module M00548, complete in this genome):
1) Benzene => Phenol. Benzene + Oxygen + NADH + H+ <=> Phenol + NAD+ + H2O (R10042, EC 1.14.13.244). Catalysed by phenol/toluene 2-monooxygenase (NADH) P3/A3: NK8_49960; phenol/toluene 2-monooxygenase (NADH) P1/A1: NK8_49940; phenol/toluene 2-monooxygenase (NADH) P2/A2: NK8_49950; phenol/toluene 2-monooxygenase (NADH) P4/A4: NK8_49970; phenol/toluene 2-monooxygenase (NADH) P5/A5: NK8_49980; phenol/toluene 2-monooxygenase (NADH) P0/A0: NK8_49930.
2) Phenol => Catechol. Phenol + Oxygen + NADH + H+ <=> Catechol + NAD+ + H2O (R10043, EC 1.14.13.244). Catalysed by phenol/toluene 2-monooxygenase (NADH) P3/A3: NK8_49960; phenol/toluene 2-monooxygenase (NADH) P1/A1: NK8_49940; phenol/toluene 2-monooxygenase (NADH) P2/A2: NK8_49950; phenol/toluene 2-monooxygenase (NADH) P4/A4: NK8_49970; phenol/toluene 2-monooxygenase (NADH) P5/A5: NK8_49980; phenol/toluene 2-monooxygenase (NADH) P0/A0: NK8_49930.

Further reactions:
* Chloranil => Tetrachlorohydroquinone. Tetrachlorohydroquinone + NAD+ <=> Chloranil + NADH + H+ (R11585, EC 1.1.1.404). Catalysed by tetrachlorobenzoquinone reductase: NK8_60920.
* 2-Chloromaleylacetate => 2-Maleylacetate. 2-Chloromaleylacetate + NADH <=> 2-Maleylacetate + NAD+ + Cl- (R05355, EC 1.3.1.32). Catalysed by maleylacetate reductase: NK8_47750, NK8_75630, NK8_76380, tfdF (NK8_82480).
* Benzene-1,2,4-triol => 2-Maleylacetate. Benzene-1,2,4-triol + Oxygen <=> 2-Maleylacetate (R03891, EC 1.13.11.37). Catalysed by hydroxyquinol 1,2-dioxygenase: NK8_47830, NK8_75640, NK8_76370.
* 2-Hydroxy-1,4-benzoquinone => Benzene-1,2,4-triol. 2-Hydroxy-1,4-benzoquinone + NADH + H+ <=> Benzene-1,2,4-triol + NAD+ (R05399, EC 1.6.5.7). Catalysed by 2-hydroxy-1,4-benzoquinone reductase: NK8_42360.
* 3,4,6-Trichlorocatechol => 2,3,5-Trichloro-cis,cis-muconate. 3,4,6-Trichlorocatechol + Oxygen <=> 2,3,5-Trichloro-cis,cis-muconate (R06833, EC 1.13.11.-). Catalysed by chlorocatechol 1,2-dioxygenase: tfdC (NK8_82450).
* 2,3,5-Trichloro-cis,cis-muconate => 2,5-Dichloro-carboxymethylenebut-2-en-4-olide. 2,3,5-Trichloro-cis,cis-muconate <=> 2,5-Dichloro-carboxymethylenebut-2-en-4-olide + Hydrochloric acid (R06834, EC 5.5.1.7). Catalysed by chloromuconate cycloisomerase: tfdD (NK8_82460).
* 2,5-Dichloro-carboxymethylenebut-2-en-4-olide => 2,5-Dichloro-4-oxohex-2-enedioate. 2,5-Dichloro-carboxymethylenebut-2-en-4-olide + H2O <=> 2,5-Dichloro-4-oxohex-2-enedioate (R06835, EC 3.1.1.45). Catalysed by carboxymethylenebutenolidase: NK8_21430, NK8_31140, tfdE (NK8_82470).
* 2,5-Dichloro-4-oxohex-2-enedioate => 2-Chloro-3-oxoadipate. 2,5-Dichloro-4-oxohex-2-enedioate + 2 NADH + 2 H+ <=> 2-Chloro-3-oxoadipate + Hydrochloric acid + 2 NAD+ (R06848, EC 1.3.1.32). Catalysed by maleylacetate reductase: NK8_47750, NK8_75630, NK8_76380, tfdF.
* Chloroacetic acid => Glycolate. Chloroacetic acid + H2O <=> Glycolate + Hydrochloric acid (R05287, EC 3.8.1.2, 3.8.1.3). Catalysed by 2-haloacid dehalogenase: NK8_11080, NK8_59560, NK8_73740, NK8_78470; haloacetate dehalogenase: NK8_00740, NK8_57650, NK8_76440.
* 3,6-Dichlorocatechol => 2,5-Dichloro-cis,cis-muconate. 3,6-Dichlorocatechol + Oxygen <=> 2,5-Dichloro-cis,cis-muconate (R05409, EC 1.13.11.-). Catalysed by chlorocatechol 1,2-dioxygenase: tfdC.
* 2,5-Dichloro-cis,cis-muconate => trans-2-Chloro-4-carboxymethylenebut-2-en-1,4-olide. trans-2-Chloro-4-carboxymethylenebut-2-en-1,4-olide + Hydrochloric acid <=> 2,5-Dichloro-cis,cis-muconate (R05392, EC 5.5.1.7). Catalysed by chloromuconate cycloisomerase: tfdD.
* cis-2-Chloro-4-carboxymethylenebut-2-en-1,4-olide => 2-Chloromaleylacetate. cis-2-Chloro-4-carboxymethylenebut-2-en-1,4-olide + H2O <=> 2-Chloromaleylacetate (R05511, EC 3.1.1.45). Catalysed by carboxymethylenebutenolidase: NK8_21430, NK8_31140, tfdE.
* 3-Chlorocatechol => 2-Chloro-cis,cis-muconate. 3-Chlorocatechol + Oxygen <=> 2-Chloro-cis,cis-muconate (R06839, EC 1.13.11.-). Catalysed by chlorocatechol 1,2-dioxygenase: tfdC.
* 2-Chloro-cis,cis-muconate => trans-4-Carboxymethylenebut-2-en-4-olide. 2-Chloro-cis,cis-muconate <=> trans-4-Carboxymethylenebut-2-en-4-olide + Hydrochloric acid (R06840, EC 5.5.1.7). Catalysed by chloromuconate cycloisomerase: tfdD.
* trans-4-Carboxymethylenebut-2-en-4-olide => 2-Maleylacetate. trans-4-Carboxymethylenebut-2-en-4-olide + H2O <=> 2-Maleylacetate (R06838, EC 3.1.1.45). Catalysed by carboxymethylenebutenolidase: NK8_21430, NK8_31140, tfdE.
* 3,5-Dichlorocatechol => 2,4-Dichloro-cis,cis-muconate. 3,5-Dichlorocatechol + Oxygen <=> 2,4-Dichloro-cis,cis-muconate (R05407, EC 1.13.11.-). Catalysed by chlorocatechol 1,2-dioxygenase: tfdC.
* 4-Chlorocatechol => 3-Chloro-cis,cis-muconate. 4-Chlorocatechol + Oxygen <=> 3-Chloro-cis,cis-muconate (R04258, EC 1.13.11.1). Catalysed by catechol 1,2-dioxygenase: catA (NK8_35960), catA (NK8_49990), catA (NK8_62370).
* 3-Chloro-cis,cis-muconate => 2-Chloro-2,5-dihydro-5-oxofuran-2-acetate. 2-Chloro-2,5-dihydro-5-oxofuran-2-acetate <=> 3-Chloro-cis,cis-muconate (R04259, EC 5.5.1.7). Catalysed by chloromuconate cycloisomerase: tfdD.
* cis-4-Carboxymethylenebut-2-en-4-olide => 2-Maleylacetate. cis-4-Carboxymethylenebut-2-en-4-olide + H2O <=> 2-Maleylacetate (R03893, EC 3.1.1.45). Catalysed by carboxymethylenebutenolidase: NK8_21430, NK8_31140, tfdE.
* 3-Chloro-cis,cis-muconate => Protoanemonin. 3-Chloro-cis,cis-muconate <=> Protoanemonin + Hydrochloric acid + CO2 (R05390, EC 5.5.1.1). Catalysed by muconate cycloisomerase: NK8_35970, catB (NK8_62390).
* Protoanemonin => cis-Acetylacrylate. Protoanemonin + H2O <=> cis-Acetylacrylate (R05510, EC 3.1.1.45). Catalysed by carboxymethylenebutenolidase: NK8_21430, NK8_31140, tfdE.
* Tetrachlorocatechol => Tetrachloro-cis,cis-muconate. Tetrachlorocatechol + Oxygen <=> Tetrachloro-cis,cis-muconate (R09134, EC 1.13.11.1). Catalysed by catechol 1,2-dioxygenase: catA.
* Tetrachloro-cis,cis-muconate => 2,3,5-Trichlorodienelactone. Tetrachloro-cis,cis-muconate <=> 2,3,5-Trichlorodienelactone + Hydrochloric acid (R09135, EC 5.5.1.7). Catalysed by chloromuconate cycloisomerase: tfdD.
* 2,3,5-Trichlorodienelactone => 2,3,5-Trichloromaleylacetate. 2,3,5-Trichlorodienelactone + H2O <=> 2,3,5-Trichloromaleylacetate (R09136, EC 3.1.1.45). Catalysed by carboxymethylenebutenolidase: NK8_21430, NK8_31140, tfdE.
* 2,3,5-Trichloromaleylacetate => 2,4-Dichloro-3-oxoadipate. 2,3,5-Trichloromaleylacetate + 2 NADH + 2 H+ <=> 2,4-Dichloro-3-oxoadipate + 2 NAD+ + Hydrochloric acid (R09137, EC 1.3.1.32). Catalysed by maleylacetate reductase: NK8_47750, NK8_75630, NK8_76380, tfdF.
* 2,3,5-Trichloromaleylacetate => 2,4-Dichloro-3-oxoadipate. 2,3,5-Trichloromaleylacetate + 2 NADPH + 2 H+ <=> 2,4-Dichloro-3-oxoadipate + 2 NADP+ + Hydrochloric acid (R09138, EC 1.3.1.32). Catalysed by maleylacetate reductase: NK8_47750, NK8_75630, NK8_76380, tfdF.

Modules complete in this genome:
* Benzene degradation, benzene => catechol (M00548)
